EMBL GEMs Capnocytophaga ochracea DSM 7271: genome-scale metabolic model of Capnocytophaga ochracea DSM 7271
Built automatically with CarveMe from the RefSeq genome (Machado et al. 2018, PMID 30192979).

The model has 1225 reactions, 937 metabolites and 432 genes. Metabolites by compartment: cytosol 653, periplasm 157, extracellular space 127.
The model file names no subsystems; reactions are grouped by the subsystem or pathway that their identifiers have in BiGG, VMH, KEGG or MetaCyc, so a group may be only a fragment of its pathway.

Subsystems (reactions, genes):
- Exchange and demand reactions: 125, 0
- Cell Envelope Biosynthesis: 120, 30
- Glycerophospholipid metabolism: 101, 11
- Cofactor and Prosthetic Group Biosynthesis: 92, 76
- Transport, Inner Membrane: 90, 18
- Nucleotide Salvage Pathway: 84, 36
- Transport, Outer Membrane Porin: 59, 6
- Transport: 46, 19
- Alternate Carbon Metabolism: 43, 35
- Transport, extracellular: 39, 13
- Inorganic Ion Transport and Metabolism: 26, 13
- Methionine Metabolism: 22, 10
- Membrane Lipid Metabolism: 21, 13
- Purine and Pyrimidine Biosynthesis: 21, 19
- Glycolysis / Gluconeogenesis: 19, 21
- Lipopolysaccharide Biosynthesis / Recycling: 15, 12
- Murein Recycling: 13, 10
- Cysteine Metabolism: 13, 13
- Reactions with no subsystem: 13, 5
- Transport, Outer Membrane: 12, 6
- Tyrosine, Tryptophan, and Phenylalanine Metabolism: 12, 10
- Lysine metabolism: 11, 2
- Citric Acid Cycle: 10, 12
- Oxidative Phosphorylation: 10, 8
- Arginine and proline metabolism: 9, 7
- Folate Metabolism: 9, 6
- Threonine and Lysine Metabolism: 9, 8
- Pentose phosphate pathway: 9, 9
- Murein Biosynthesis: 9, 5
- Alanine and Aspartate Metabolism: 7, 7
- Nitrogen metabolism: 7, 2
- Glycine and Serine Metabolism: 7, 7
- NAD Metabolism: 6, 6
- 4 hydroxyphenylacetate catabolism: 5, 1
- Histidine metabolism: 5, 3
- Glutamate metabolism: 5, 5
- Lipids: 4, 1
- Nucleotides and nucleic acids: 4, 4
- Lysine biosynthesis: 4, 3
- Nucleotide Metabolism: 4, 4
- Aromatic Compound degradation: 4, 1
- Pyrimidine metabolism: 4, 3
- Xylan Metabolism: 4, 1
- Valine, leucine, and isoleucine metabolism: 4, 4
- Anaplerotic Reactions: 4, 4
- Tyrosine metabolism: 3, 1
- Pyruvate metabolism: 3, 3
- Fatty Acid Degradation: 3, 2
- Riboflavin metabolism: 3, 3
- Starch and sucrose metabolism: 3, 3
- Vitamins and Cofactor Biosynthesis: 3, 2
- Sterol Biosynthesis: 3, 1
- Fatty acid activation: 3, 3
- Fatty Acid Metabolism: 3, 0
- Galactose metabolism: 3, 2
- Nucleotides: 2, 3
- TCA cycle: 2, 2
- Sulfur metabolism: 2, 1
- Carbohydrates and related molecules: 2, 2
- Membrane bioenergetics: 2, 1
- Purine metabolism: 2, 2
- Glucan Metabolism: 2, 2
- Amino acids and related molecules: 2, 1
- Laminarine Metabolism: 2, 2
- Biomass and maintenance functions: 2, 3
- Gluconeogenesis: 2, 1
- Respiration: 2, 1
- Glycine, serine, alanine, and threonine metabolism: 2, 2
- Ubiquinone and other terpenoid-quinone biosynthesis: 1, 1
- Urea cycle and metabolism of amino groups: 1, 0
- Aminosugars metabolism: 1, 0
- IMP Biosynthesis: 1, 2
- Amino Acid Metabolism: 1, 1
- Starch metabolism: 1, 1
- ATP-driven transport: 1, 0
- Alternate Carbon and Nitrogen source, Amines and Polyamines Metabolism: 1, 1
- UTP/CTP de novo Synthesis: 1, 0
- Central Metabolism: 1, 3
- Putative Transporters: 1, 0
- Glycogen Metabolism: 1, 1
- Glutathione metabolism: 1, 1
- Butanoate metabolism: 1, 1
- Respiratory chain: 1, 1
- Nicotinate and nicotinamide metabolism: 1, 1
- Other: 1, 0
- Nitrite metabolism: 1, 1
- Folate biosynthesis: 1, 0
- Aromatic Acid Breakdown: 1, 1
- Vitamin B6 metabolism: 1, 2
- Pyridoxine Metabolism: 1, 1
- Alternate Carbon source: 1, 0
- Glyoxylate and dicarboxylate metabolism: 1, 0
- Oxidoreduction of electron transfer metabolites: 1, 0
- FUM transport: 1, 1
- Lipopolysaccharide biosynthesis: 1, 1
- Cofactor and Prosthetic Group Metabolism: 1, 2
- Aminosugar metabolism: 1, 1

Biomass reaction Biomass reaction: 0.000215957 10-Formyltetrahydrofolate + 0.497466 L-Alanine + 0.000215957 S-Adenosyl-L-methionine + 0.286451 L-Arginine + 0.233442 L-Asparagine + 0.233442 L-Aspartate + 52.4155 ATP + 0.00504062 Calcium + 0.00504062 Chloride + 0.000557809 Coenzyme A + 9.68419e-05 Co2+ + 0.129292 CTP + 0.000686609 Cu2+ + 0.0886878 L-Cysteine + 0.0253397 DATP + 0.0261638 DCTP + 0.0261638 DGTP + 0.0253397 DTTP + 0.000215957 Flavin adenine dinucleotide oxidized + 0.00650293 Fe2+ + 0.00756142 Fe3+ + 0.254849 L-Glutamine + 0.254849 L-Glutamate + 0.59329 Glycine + 0.208303 GTP + 47.0666 H2O + 0.0917461 L-Histidine + 0.281354 L-Isoleucine + 0.189029 Potassium + 0.436303 L-Leucine + 0.332324 L-Lysine + 0.148832 L-Methionine + 0.00840103 Magnesium + 0.000215957 5,10-Methylenetetrahydrofolate + 0.000669178 Mn2+ + 9.68419e-05 Menaquinol 8 + 0.00177318 Nicotinamide adenine dinucleotide + 0.000432883 Nicotinamide adenine dinucleotide phosphate + 0.179414 L-Phenylalanine + 0.214074 L-Proline + 0.000215957 Pyridoxal 5'-phosphate + 0.000215957 Riboflavin + 0.208977 L-Serine + 0.004201 Sulfate + 0.000215957 5,6,7,8-Tetrahydrofolate + 0.000215957 Thiamine diphosphate + 0.245675 L-Threonine + 0.0550478 L-Tryptophan + 0.133541 L-Tyrosine + 0.0968419 Undecaprenyl-diphospho-N-acetylmuramoyl-(N-acetylglucosamine)-L-ala-D-glu-meso-2,6-diaminopimeloyl-D-ala-D-ala + 0.139553 UTP + 0.409798 L-Valine + 0.000330231 Zinc => 52.2462 ADP + 52.2462 H+ + 52.242 Phosphate + 0.749462 Diphosphate